reduced_model_S39 (LewisLabUCSD/iCHO3K): FATTY ACID METABOLISM (part 5 of 7)
Organism: an organism or community that the file does not name
1279 reactions and 128 genes.

reaction | equation | compartment | EC | gene rule | PMID
Very-Long-Chain 3-Oxoacyl Coenzyme A Synthase | H+ + palmitoyl-coa (n-c16:0coa) + malonyl coa c24h33n7o19p3s → co2 + CoA + 3-oxooctadecanoyl-coa(4-) | cytosol | - | Elovl5 or Elovl1 or Elovl4 or Elovl3 or Elovl7 or LOC100763438 or Elovl2 | -
Very-Long-Chain 3-Oxoacyl Coenzyme A Synthase | H+ + malonyl coa c24h33n7o19p3s + heptadecanoyl coa → co2 + CoA + 3-oxononadecanoyl coenzyme a | cytosol | - | Elovl5 or Elovl1 or Elovl4 or Elovl3 or Elovl7 or LOC100763438 or Elovl2 | -
Very-Long-Chain 3-Oxoacyl Coenzyme A Reductase | H+ + NADPH + 3-oxononadecanoyl coenzyme a → NADP+ + 3-hydroxynonadecanoyl coenzyme a | cytosol | - | Hsd17b12 | -
Very-Long-Chain (3R)-3-Hydroxyacyl Coenzyme A Dehydratase | 3-hydroxynonadecanoyl coenzyme a → h2o + (2e)-nonadecenoyl coenzyme a | cytosol | - | Hacd3 or Higd2a or Hacd1 or Hacd4 or Hacd2 | -
Very-Long-Chain Enoyl Coenzyme A Reductase | H+ + NADPH + (2e)-nonadecenoyl coenzyme a → NADP+ + nonadecanoyl coenzyme a | cytosol | - | Tecr or Tecrl | -
Very-Long-Chain 3-Oxoacyl Coenzyme A Synthase | H+ + nervonyl coenzyme a + malonyl coa c24h33n7o19p3s → co2 + CoA + 3-oxo-hexacosenoyl coenzyme a | cytosol | - | Elovl5 or Elovl1 or Elovl4 or Elovl3 or Elovl7 or LOC100763438 or Elovl2 | -
Very-Long-Chain 3-Oxoacyl Coenzyme A Reductase | H+ + NADPH + 3-oxo-hexacosenoyl coenzyme a → NADP+ + 3(s)-hydroxy-hexacosenoyl coenzyme a | cytosol | - | Hsd17b12 | -
Very-Long-Chain (3R)-3-Hydroxyacyl Coenzyme A Dehydratase | 3(s)-hydroxy-hexacosenoyl coenzyme a → h2o + trans,cis-2,17-hexacosadienoyl coenzyme a | cytosol | - | Hacd3 or Higd2a or Hacd1 or Hacd4 or Hacd2 | -
Very-Long-Chain Enoyl Coenzyme A Reductase | H+ + NADPH + trans,cis-2,17-hexacosadienoyl coenzyme a → NADP+ + 17z-hexacosenoyl coenzyme a | cytosol | - | Tecr or Tecrl | -
Long-Chain-Fatty-Acid Coenzyme A Ligase | atp c10h12n5o13p3 + CoA + 17z-hexacosenoic acid ⇌ amp c10h12n5o7p + diphosphate + 17z-hexacosenoyl coenzyme a | cytosol | - | Acsl4 or Acsbg1 or Acsl3 or Acsbg2 or Slc27a2 or Acsl1 or Acsl6 or Acsl5 | -
Palmitoyl Coenzyme A Hydrolase | h2o + 17z-hexacosenoyl coenzyme a → H+ + CoA + 17z-hexacosenoic acid | cytosol | - | LOC100753222 or LOC100753824 or Acot7 or Baat or LOC100756541 or Them5 or Them4 or LOC100772859 or LOC100773433 or LOC118238884 | -
Very-Long-Chain 3-Oxoacyl Coenzyme A Synthase | H+ + malonyl coa c24h33n7o19p3s + 6Z,9Z-octadecadienoyl-CoA → co2 + CoA + 3-oxo-eicosadienoyl coenzyme a | cytosol | - | Elovl5 or Elovl1 or Elovl4 or Elovl3 or Elovl7 or LOC100763438 or Elovl2 | -
Very-Long-Chain 3-Oxoacyl Coenzyme A Reductase | H+ + NADPH + 3-oxo-eicosadienoyl coenzyme a → NADP+ + 3(s)-hydroxy-3-oxo-eicosadienoyl coenzyme a | cytosol | - | Hsd17b12 | -
Very-Long-Chain (3R)-3-Hydroxyacyl Coenzyme A Dehydratase | 3(s)-hydroxy-3-oxo-eicosadienoyl coenzyme a → h2o + trans,cis-2,8,11-eicosatrienoyl coenzyme a | cytosol | - | Hacd3 or Higd2a or Hacd1 or Hacd4 or Hacd2 | -
Very-Long-Chain Enoyl Coenzyme A Reductase | H+ + NADPH + trans,cis-2,8,11-eicosatrienoyl coenzyme a → NADP+ + 8z,11z-eicosadienoyl coenzyme a | cytosol | - | Tecr or Tecrl | -
Long-Chain-Fatty-Acid Coenzyme A Ligase | atp c10h12n5o13p3 + CoA + 8z,11z-eicosadienoic acid ⇌ amp c10h12n5o7p + diphosphate + 8z,11z-eicosadienoyl coenzyme a | cytosol | - | Acsl4 or Acsbg1 or Acsl3 or Acsbg2 or Slc27a2 or Acsl1 or Acsl6 or Acsl5 | -
Palmitoyl Coenzyme A Hydrolase | h2o + 8z,11z-eicosadienoyl coenzyme a → H+ + CoA + 8z,11z-eicosadienoic acid | cytosol | - | LOC100753222 or LOC100753824 or Acot7 or Baat or LOC100756541 or Them5 or Them4 or LOC100772859 or LOC100773433 or LOC118238884 | -
HMR 2365 | H+ + o2 + NADPH + 8z,11z-eicosadienoyl coenzyme a → 2 h2o + NADP+ + 5z,8z,11z-eicosatrienoyl coenzyme a | cytosol | - | Fads2 or Fads1 or Fads3 | -
Long-Chain-Fatty-Acid Coenzyme A Ligase | atp c10h12n5o13p3 + CoA + 5z,8z,11z-eicosatrienoic acid ⇌ amp c10h12n5o7p + H+ + diphosphate + 5z,8z,11z-eicosatrienoyl coenzyme a | cytosol | - | Acsl4 or Acsbg1 or Acsl3 or Acsbg2 or Slc27a2 or Acsl1 or Acsl6 or Acsl5 | -
Palmitoyl Coenzyme A Hydrolase | h2o + 5z,8z,11z-eicosatrienoyl coenzyme a → CoA + 5z,8z,11z-eicosatrienoic acid | cytosol | - | LOC100753222 or LOC100753824 or Acot7 or Baat or LOC100756541 or Them5 or Them4 or LOC100772859 or LOC100773433 or LOC118238884 | -
Very-Long-Chain 3-Oxoacyl Coenzyme A Synthase | H+ + malonyl coa c24h33n7o19p3s + cis,cis-11,14-eicosadienoyl-coa → co2 + CoA + 3-oxodocasa-cis,cis-13,16-dienoyl coenzyme a | cytosol | - | Elovl5 or Elovl1 or Elovl4 or Elovl3 or Elovl7 or LOC100763438 or Elovl2 | -
Very-Long-Chain 3-Oxoacyl Coenzyme A Reductase | H+ + NADPH + 3-oxodocasa-cis,cis-13,16-dienoyl coenzyme a → NADP+ + (3s)-hydroxy-docasa-cis,cis-13,16-dienoyl coenzyme a | cytosol | - | Hsd17b12 | -
Very-Long-Chain (3R)-3-Hydroxyacyl Coenzyme A Dehydratase | (3s)-hydroxy-docasa-cis,cis-13,16-dienoyl coenzyme a → h2o + trans,cis,cis-2,13,16-docasatrienoyl coenzyme a | cytosol | - | Hacd3 or Higd2a or Hacd1 or Hacd4 or Hacd2 | -
Very-Long-Chain Enoyl Coenzyme A Reductase | H+ + NADPH + trans,cis,cis-2,13,16-docasatrienoyl coenzyme a → NADP+ + 13z,16z-docosadienoyl coenzyme a | cytosol | - | Tecr or Tecrl | -
Long-Chain-Fatty-Acid Coenzyme A Ligase | atp c10h12n5o13p3 + CoA + 13z,16z-docosadienoic acid ⇌ amp c10h12n5o7p + diphosphate + 13z,16z-docosadienoyl coenzyme a | cytosol | - | Acsl4 or Acsbg1 or Acsl3 or Acsbg2 or Slc27a2 or Acsl1 or Acsl6 or Acsl5 | -
Palmitoyl Coenzyme A Hydrolase | h2o + 13z,16z-docosadienoyl coenzyme a → H+ + CoA + 13z,16z-docosadienoic acid | cytosol | - | LOC100753222 or LOC100753824 or Acot7 or Baat or LOC100756541 or Them5 or Them4 or LOC100772859 or LOC100773433 or LOC118238884 | -
b-ketoacyl synthetase (palmitate, n-C16:0) | 20 H+ + 14 NADPH + acetyl-coa + 7 malonyl coa c24h33n7o19p3s → 6 h2o + 7 co2 + 14 NADP+ + 8 CoA + hexadecanoate (n-c16:0) | cytosol | 2.3.1.41, 2.3.1.85 | Fasn or (Fasn and LOC100763438) or Elovl5 or Elovl2 | -
C160 fatty acid activation | atp c10h12n5o13p3 + CoA + hexadecanoate (n-c16:0) → amp c10h12n5o7p + diphosphate + palmitoyl-coa (n-c16:0coa) | cytosol | - | Acsl1 or Acsl3 or Acsbg1 or Acsl4 or Acsl6 or LOC100772169 or Acsbg2 or Acsl5 or LOC100773414 or Slc27a3 | -
acyl-CoA thioesterase (C16:0) | h2o + palmitoyl-coa (n-c16:0coa) → H+ + CoA + hexadecanoate (n-c16:0) | cytosol | - | Acot7 or Acot11 or Acot13 or Acot12 or Them4 | -
Stearoyl Coenzyme A 9-Desaturase | H+ + o2 + NADPH + palmitoyl-coa (n-c16:0coa) → 2 h2o + NADP+ + 7z-hexadecenoyl coenzyme a | cytosol | - | LOC100750890 or Scd5 | -
Long-Chain-Fatty-Acid Coenzyme A Ligase | atp c10h12n5o13p3 + CoA + 7z-hexadecenoic acid ⇌ amp c10h12n5o7p + diphosphate + 7z-hexadecenoyl coenzyme a | cytosol | - | Acsl4 or Acsbg1 or Acsl3 or Acsbg2 or Slc27a2 or Acsl1 or Acsl6 or Acsl5 | -
Palmitoyl Coenzyme A Hydrolase | h2o + 7z-hexadecenoyl coenzyme a → H+ + CoA + 7z-hexadecenoic acid | cytosol | - | LOC100753222 or LOC100753824 or Acot7 or Baat or LOC100756541 or Them5 or Them4 or LOC100772859 or LOC100773433 or LOC118238884 | -
Malonyl-CoA-ACP transacylase | acyl carrier protein + malonyl coa c24h33n7o19p3s ⇌ CoA + malonyl-[acyl-carrier protein] | cytosol | 2.3.1.-, 2.3.1.0, 2.3.1.39 | Fasn | -
Fatty-Acid Synthase | H+ + malonyl-[acyl-carrier protein] + propanoyl-acp → co2 + acyl carrier protein + 3-oxopentanoyl-acp | cytosol | - | Fasn | -
Fatty-Acid Synthase | propanoyl-coa + acyl carrier protein → CoA + propanoyl-acp | cytosol | - | Fasn | -
Fatty-Acid Synthase | H+ + NADPH + 3-oxopentanoyl-acp → NADP+ + 3-hydroxypentanoyl-acp | cytosol | - | Fasn | -
Fatty-Acid Synthase | 3-hydroxypentanoyl-acp → h2o + (2e)-pentenoyl-acp | cytosol | - | Fasn | -
Fatty-Acid Synthase | H+ + NADPH + (2e)-pentenoyl-acp → NADP+ + pentanoyl-acp | cytosol | - | Fasn | -
Fatty-Acid Synthase | H+ + malonyl-[acyl-carrier protein] + pentanoyl-acp → co2 + acyl carrier protein + 3-oxoheptanoyl-acp | cytosol | - | Fasn | -
Fatty-Acid Synthase | H+ + NADPH + 3-oxoheptanoyl-acp → NADP+ + 3-hydroxyheptanoyl-acp | cytosol | - | Fasn | -
Fatty-Acid Synthase | 3-hydroxyheptanoyl-acp → h2o + (2e)-heptenoyl-acp | cytosol | - | Fasn | -
Fatty-Acid Synthase | H+ + NADPH + (2e)-heptenoyl-acp → NADP+ + heptanoyl-acp | cytosol | - | Fasn | -
Fatty-Acid Synthase | H+ + malonyl-[acyl-carrier protein] + heptanoyl-acp → co2 + acyl carrier protein + 3-oxononanoyl-acp | cytosol | - | Fasn | -
Fatty-Acid Synthase | H+ + NADPH + 3-oxononanoyl-acp → NADP+ + 3-hydroxynonanoyl-acp | cytosol | - | Fasn | -
Fatty-Acid Synthase | 3-hydroxynonanoyl-acp → h2o + (2e)-nonenoyl-acp | cytosol | - | Fasn | -
Fatty-Acid Synthase | H+ + NADPH + (2e)-nonenoyl-acp → NADP+ + nonanoyl-acp | cytosol | - | Fasn | -
Fatty-Acid Synthase | H+ + malonyl-[acyl-carrier protein] + nonanoyl-acp → co2 + acyl carrier protein + 3-oxoundecanoyl-acp | cytosol | - | Fasn | -
Fatty-Acid Synthase | H+ + NADPH + 3-oxoundecanoyl-acp → NADP+ + 3-hydroxyundecanoyl-acp | cytosol | - | Fasn | -
Fatty-Acid Synthase | 3-hydroxyundecanoyl-acp → h2o + (2e)-undecenoyl-acp | cytosol | - | Fasn | -
Fatty-Acid Synthase | H+ + NADPH + (2e)-undecenoyl-acp → NADP+ + undecanoyl-acp | cytosol | - | Fasn | -
Fatty-Acid Synthase | H+ + malonyl-[acyl-carrier protein] + undecanoyl-acp → co2 + acyl carrier protein + 3-oxotridecanoyl-acp | cytosol | - | Fasn | -
Fatty-Acid Synthase | H+ + NADPH + 3-oxotridecanoyl-acp → NADP+ + 3-hydroxytridecanoyl-acp | cytosol | - | Fasn | -
Fatty-Acid Synthase | 3-hydroxytridecanoyl-acp → h2o + (2e)-tridecenoyl-acp | cytosol | - | Fasn | -
Fatty-Acid Synthase | H+ + NADPH + (2e)-tridecenoyl-acp → NADP+ + tridecanoyl-acp | cytosol | - | Fasn | -
Oleoyl-[Acyl-Carrier-Protein] Hydrolase | h2o + tridecanoyl-acp → tridecanoic acid + acyl carrier protein | cytosol | - | Olah or Fasn | -
Fatty-Acid Synthase | H+ + malonyl-[acyl-carrier protein] + tridecanoyl-acp → co2 + acyl carrier protein + 3-oxopentadecanoyl-acp | cytosol | - | Fasn | -
Fatty-Acid Synthase | H+ + NADPH + 3-oxopentadecanoyl-acp → NADP+ + 3-hydroxypentadecanoyl-acp | cytosol | - | Fasn | -
Fatty-Acid Synthase | 3-hydroxypentadecanoyl-acp → h2o + (2e)-pentadecenoyl-acp | cytosol | - | Fasn | -
Fatty-Acid Synthase | H+ + NADPH + (2e)-pentadecenoyl-acp → NADP+ + pentadecanoyl-acp | cytosol | - | Fasn | -
Oleoyl-[Acyl-Carrier-Protein] Hydrolase | h2o + pentadecanoyl-acp → pentadecanoate c150 c15h29o2 + acyl carrier protein | cytosol | - | Olah or Fasn | -
fatty-acid--CoA ligase | atp c10h12n5o13p3 + CoA + pentadecanoate c150 c15h29o2 → amp c10h12n5o7p + diphosphate + pentadecanoyl coenzyme a | cytosol | - | Acsl3 | -
Palmitoyl Coenzyme A Hydrolase | h2o + pentadecanoyl coenzyme a → H+ + CoA + pentadecanoate c150 c15h29o2 | cytosol | - | LOC100753222 or LOC100753824 or Acot7 or Baat or LOC100756541 or Them5 or Them4 or LOC100772859 or LOC100773433 or LOC118238884 | -
Fatty-Acid Synthase | H+ + malonyl-[acyl-carrier protein] + pentadecanoyl-acp → co2 + acyl carrier protein + 3-oxoheptadecanoyl-acp | cytosol | - | Fasn | -
Fatty-Acid Synthase | H+ + NADPH + 3-oxoheptadecanoyl-acp → NADP+ + 3-hydroxyheptadecanoyl-acp | cytosol | - | Fasn | -
Fatty-Acid Synthase | 3-hydroxyheptadecanoyl-acp → h2o + (2e)-heptadecenoyl-acp | cytosol | - | Fasn | -
Fatty-Acid Synthase | H+ + NADPH + (2e)-heptadecenoyl-acp → NADP+ + heptadecanoyl-acp | cytosol | - | Fasn | -
Oleoyl-[Acyl-Carrier-Protein] Hydrolase | h2o + heptadecanoyl-acp → heptadecanoate c170 c17h33o2 + acyl carrier protein | cytosol | - | Olah or Fasn | -
fatty-acid--CoA ligase | atp c10h12n5o13p3 + CoA + heptadecanoate c170 c17h33o2 → amp c10h12n5o7p + diphosphate + heptadecanoyl coa | cytosol | - | Acsl1 or Acsl3 or Acsbg1 or Acsl4 or Acsl6 or LOC100772169 or Acsbg2 or Acsl5 or LOC100773414 or Slc27a3 | -
Palmitoyl Coenzyme A Hydrolase | h2o + heptadecanoyl coa → H+ + CoA + heptadecanoate c170 c17h33o2 | cytosol | - | LOC100753222 or LOC100753824 or Acot7 or Baat or LOC100756541 or Them5 or Them4 or LOC100772859 or LOC100773433 or LOC118238884 | -
RE3103 | H+ + gamma-linolenoyl-coa + malonyl coa c24h33n7o19p3s → co2 + CoA + 3-oxo-dihomo-gama-linolenoyl-coa | cytosol | - | Elovl4 or LOC100763438 or Elovl5 or Elovl2 | -
RE3161 | H+ + linoleic coenzyme a + malonyl coa c24h33n7o19p3s → co2 + CoA + 3-oxoeicosa-cis,cis-11,14-dienoyl-coa | cytosol | - | Elovl4 or LOC100763438 or Elovl5 or Elovl2 | -
RE3162 | H+ + NADPH + 3-oxoeicosa-cis,cis-11,14-dienoyl-coa ⇌ NADP+ + (3s)-hydroxy-eicosa-cis,cis-11,14-dienoyl coenzyme a | cytosol | - | - | -
RE3163 | (3s)-hydroxy-eicosa-cis,cis-11,14-dienoyl coenzyme a ⇌ h2o + trans,cis,cis-2,11,14-eicosatrienoyl-coa | cytosol | - | - | -
Hydrolysis of Trans, Cis, Cis-2, 11, 14-Eicosatrienoyl Coenzyme A to Trans, Cis, Cis-2, 11, 14-Eicosatrienoic Acid | h2o + trans,cis,cis-2,11,14-eicosatrienoyl-coa → H+ + CoA + trans,cis,cis-2,11,14-eicosatrienoic acid | cytosol | - | LOC100753824 or Acot7 or Acot11 or Acot13 | -
RE3165 | H+ + dihomo-gamma-linolenyl coenzyme a + malonyl coa c24h33n7o19p3s → co2 + CoA + 3-oxo-docosa-cis,cis,cis-10,13,16-trienoyl-coa | cytosol | - | Elovl4 or LOC100763438 or Elovl5 or Elovl2 | -
RE3166 | H+ + NADPH + 3-oxo-docosa-cis,cis,cis-10,13,16-trienoyl-coa ⇌ NADP+ + 3(s)-hydroxy-10,13,16-all-cis-docosatrienoyl-coa | cytosol | - | - | -
RE3167 | 3(s)-hydroxy-10,13,16-all-cis-docosatrienoyl-coa ⇌ h2o + trans,cis,cis,cis-2,10,13,16-docosatetraenoyl-coa | cytosol | - | - | -
RE3168 | H+ + NADPH + trans,cis,cis,cis-2,10,13,16-docosatetraenoyl-coa ⇌ NADP+ + cis,cis,cis-10,13,16-docosatrienoyl-coa | cytosol | - | - | -
Long-Chain-Fatty-Acid Coenzyme A Ligase | atp c10h12n5o13p3 + CoA + 10z,13z,16z-docosatriynoic acid ⇌ amp c10h12n5o7p + diphosphate + cis,cis,cis-10,13,16-docosatrienoyl-coa | cytosol | - | Acsl4 or Acsbg1 or Acsl3 or Acsbg2 or Slc27a2 or Acsl1 or Acsl6 or Acsl5 | -
Palmitoyl Coenzyme A Hydrolase | h2o + cis,cis,cis-10,13,16-docosatrienoyl-coa → H+ + CoA + 10z,13z,16z-docosatriynoic acid | cytosol | - | LOC100753222 or LOC100753824 or Acot7 or Baat or LOC100756541 or Them5 or Them4 or LOC100772859 or LOC100773433 or LOC118238884 | -
RE3224 | H+ + octadecenoyl-coa (n-c18:1coa) + malonyl coa c24h33n7o19p3s → co2 + CoA + (11Z)-3-oxoicosa-11-enoyl-CoA | cytosol | - | Elovl4 or LOC100763438 or Elovl5 or Elovl2 | -
RE3227 | H+ + NADPH + (11Z)-3-oxoicosa-11-enoyl-CoA ⇌ NADP+ + 3(s)-hydroxy-11-cis-eicosenoyl-coa | cytosol | - | - | -
RE3228 | 3(s)-hydroxy-11-cis-eicosenoyl-coa ⇌ h2o + trans,cis-2,11-eicosadienoyl-coa | cytosol | - | - | -
RE3229 | H+ + NADPH + trans,cis-2,11-eicosadienoyl-coa ⇌ NADP+ + 11-cis-eicosenoyl-coa | cytosol | - | - | -
Long-Chain-Fatty-Acid Coenzyme A Ligase | atp c10h12n5o13p3 + CoA + 11-cis-eicosenoate ⇌ amp c10h12n5o7p + diphosphate + 11-cis-eicosenoyl-coa | cytosol | - | Acsl4 or Acsbg1 or Acsl3 or Acsbg2 or Slc27a2 or Acsl1 or Acsl6 or Acsl5 | -
RE3225 | H+ + malonyl coa c24h33n7o19p3s + 11-cis-eicosenoyl-coa → co2 + CoA + 3-oxo-13cis-docosenoyl-coa | cytosol | - | Elovl4 or LOC100763438 or Elovl5 or Elovl2 | -
RE3230 | H+ + NADPH + 3-oxo-13cis-docosenoyl-coa ⇌ NADP+ + 3(s)-hydroxy-13cis-docosenoyl-coa | cytosol | - | - | -
RE3231 | 3(s)-hydroxy-13cis-docosenoyl-coa ⇌ h2o + trans,cis-2,13-docosadienoyl-coa | cytosol | - | - | -
RE3232 | H+ + NADPH + trans,cis-2,13-docosadienoyl-coa ⇌ NADP+ + Docosenoyl-CoA | cytosol | - | - | -
RE3226 | H+ + Docosenoyl-CoA + malonyl coa c24h33n7o19p3s → co2 + CoA + 3-oxo-cis-15-tetracosaenoyl-coa | cytosol | - | Elovl4 or LOC100763438 or Elovl5 or Elovl2 | -
RE3234 | H+ + NADPH + 3-oxo-cis-15-tetracosaenoyl-coa ⇌ NADP+ + 3(s)-hydroxy-cis-15-tetracosaenoyl-coa | cytosol | - | - | -
RE3235 | 3(s)-hydroxy-cis-15-tetracosaenoyl-coa ⇌ h2o + trans,cis-2,15-tetracosadienoyl-coa | cytosol | - | - | -
RE3236 | H+ + NADPH + trans,cis-2,15-tetracosadienoyl-coa ⇌ NADP+ + nervonyl coenzyme a | cytosol | - | - | -
acyl-coenzyme A thioesterase (n-C24:1CoA) | h2o + nervonyl coenzyme a → H+ + CoA + nervonic acid | cytosol | - | Acot7 or Acot11 or Acot13 or LOC100773433 | -
fatty-acid--CoA ligase | atp c10h12n5o13p3 + CoA + nervonic acid → amp c10h12n5o7p + diphosphate + nervonyl coenzyme a | cytosol | - | Slc27a1 or Slc27a2 or Slc27a3 or Slc27a4 or Slc27a5 or Slc27a6 | -
acyl-coenzyme A thioesterase (n-C22:1CoA) | h2o + Docosenoyl-CoA ⇌ H+ + CoA + 13z)-13-docosenoic acid | cytosol | - | Acot7 or Acot11 or Acot13 or LOC100773433 | -
fatty-acid--CoA ligase (n-C22:1) | atp c10h12n5o13p3 + CoA + 13z)-13-docosenoic acid → amp c10h12n5o7p + diphosphate + Docosenoyl-CoA | cytosol | - | Acsl4 or Acsbg1 or Acsl3 or Acsbg2 or Slc27a2 or Acsl1 or Acsl6 or Acsl5 | -
RE3238 | h2o + 11-cis-eicosenoyl-coa ⇌ H+ + CoA + 11-cis-eicosenoate | cytosol | - | - | -
RE3241 | H+ + hexadec-2-enoyl-CoA + malonyl coa c24h33n7o19p3s → co2 + CoA + 3-oxo-(9Z)-octadecenoyl-CoA | cytosol | - | Elovl4 or LOC100763438 or Elovl5 or Elovl2 | -
RE3242 | H+ + NADPH + 3-oxo-(9Z)-octadecenoyl-CoA ⇌ NADP+ + (S)-3-hyroxy-(9Z)-octadecenoyl-CoA | cytosol | - | - | -
RE3243 | (S)-3-hyroxy-(9Z)-octadecenoyl-CoA ⇌ h2o + (2E,9Z)-octadecadienoyl-CoA(4-) | cytosol | - | - | -
RE3244 | H+ + NADPH + (2E,9Z)-octadecadienoyl-CoA(4-) ⇌ NADP+ + octadecenoyl-coa (n-c18:1coa) | cytosol | - | - | -
HMR 2359 | H+ + o2 + NADPH + octadecenoyl-coa (n-c18:1coa) → 2 h2o + NADP+ + 6Z,9Z-octadecadienoyl-CoA | cytosol | - | Fads2 or Fads1 or Fads3 | -
acyl-CoA thioesterase (C18:22) | h2o + 6Z,9Z-octadecadienoyl-CoA → H+ + CoA + linoelaidic acid (all trans c18:2) | cytosol | - | Acot7 or Acot11 or Acot13 or LOC100773433 | -
fatty-acid--CoA ligase | atp c10h12n5o13p3 + CoA + linoelaidic acid (all trans c18:2) → amp c10h12n5o7p + diphosphate + 6Z,9Z-octadecadienoyl-CoA | cytosol | - | Acsl1 or Acsl3 or Acsbg1 or Acsl4 or Acsl6 or LOC100772169 or Acsbg2 or Acsl5 or LOC100773414 or Slc27a3 | -
acyl-CoA dehydrogenase (n-9,C18:1) | FAD + 9-octadecenoyl-coa; cis-9-octadecenoyl-coa → FADH2 + (2E,9Z)-octadecadienoyl-CoA(4-) | mitochondrion | - | Acadl or Acadvl or Acad9 | -
acyl-CoA dehydrogenase (n-3,C18:3) | FAD → FADH2 | mitochondrion | - | Acadl or Acadvl or Acad9 | -
acyl-CoA oxidase (n-3,C20:4) | o2 + eicosatetranoyl-coa; (8z,11z,14z,17z)-eicosatetraenoyl-coa → hydrogen peroxide + eicosa-2e,8z,11z,14z,17z-pentaenoyl-coa | peroxisome | - | Acox1 | -
3-hydroxyacyl-CoA dehydratase (n-3,C20:4) | h2o + eicosa-2e,8z,11z,14z,17z-pentaenoyl-coa ⇌ 3(s)-hydroxy-all-cis-8,11,14,17-eicosatetraenoyl-coa | peroxisome | - | Hsd17b4 or Ehhadh | -
3-hydroxyacyl-CoA dehydrogenase (n-3,C20:4) | NAD+ + 3(s)-hydroxy-all-cis-8,11,14,17-eicosatetraenoyl-coa → H+ + NADH + 3-oxo-eicosa-8,11,14,17-all-cis-tetraenoyl-coa | peroxisome | - | Hsd17b4 or Ehhadh | -
acetyl-CoA C-acyltransferase (n-3,C20:4) | CoA + 3-oxo-eicosa-8,11,14,17-all-cis-tetraenoyl-coa → acetyl-coa + stearidonyl coenzyme a | peroxisome | - | LOC100754813 or LOC100753943 | -
peroxisomal acyl-CoA thioesterase (C18:4) | h2o + stearidonyl coenzyme a → H+ + CoA + stearidonic acid c18:4, n-3 | peroxisome | - | Them5 or LOC100773433 | -
fatty-acid--CoA ligase (n-C18:4) | CoA + atp c10h12n5o13p3 + stearidonic acid c18:4, n-3 → diphosphate + amp c10h12n5o7p + stearidonyl coenzyme a | peroxisome | - | Acsl1 or Acsl3 or Acsl4 or Acsl5 or Acsl6 or Acsbg1 or Acsbg2 or LOC100773414 | -
Beta Oxidation of Long Chain Fatty Acid | 5 h2o + o2 + 5 CoA + 5 NAD+ + stearidonyl coenzyme a → hydrogen peroxide + 5 H+ + 5 acetyl-coa + 5 NADH + octanoyl-coa (n-c8:0coa) | peroxisome | - | (Acox1 and Hsd17b4 and LOC100754813) or (LOC100754813 and Acox1 and Ehhadh) or (Acox1 and LOC100754813 and Ehhadh) or (Hsd17b4 and LOC100754813 and Acox1) | -
acyl-CoA dehydrogenase (n-3,C22:5) | clupanodonyl coa + FAD → FADH2 + 2-trans-7,10,13,16,19-all-cis-docosahexaenoyl-coa | peroxisome | - | Acox1 | -
3-hydroxyacyl-CoA dehydratase (n-3,C22:5) | h2o + 2-trans-7,10,13,16,19-all-cis-docosahexaenoyl-coa ⇌ 3(s)-hydroxy-docosa-7,10,13,16,19-all-cis-pentaenoyl-coa | peroxisome | - | Hsd17b4 or Ehhadh | -
3-hydroxyacyl-CoA dehydrogenase (n-3,C22:5) | NAD+ + 3(s)-hydroxy-docosa-7,10,13,16,19-all-cis-pentaenoyl-coa → H+ + NADH + 3-oxo-docosa-7,10,13,16,19-all-cis-pentaenoyl-coa | peroxisome | - | Hsd17b4 or Ehhadh | -
acetyl-CoA C-acyltransferase (n-3,C22:5) | CoA + 3-oxo-docosa-7,10,13,16,19-all-cis-pentaenoyl-coa → acetyl-coa + timnodonyl coenzyme a | peroxisome | - | LOC100754813 or LOC100753943 | -
acyl-CoA oxidase (n-3,C20:5) | o2 + timnodonyl coenzyme a → hydrogen peroxide + (2Z,5Z,8Z,11Z,14Z,17Z)-eicosahexaenoyl-CoA | peroxisome | - | Acox1 | -
3-hydroxyacyl-CoA dehydratase (n-3,C20:5) | h2o + (2Z,5Z,8Z,11Z,14Z,17Z)-eicosahexaenoyl-CoA ⇌ (S)-3-hyroxy-(5Z,8Z,11Z,14Z,17Z)-eicosapentaenoyl-CoA | peroxisome | - | Hsd17b4 or Ehhadh | -
3-hydroxyacyl-CoA dehydrogenase (n-3,C20:5) | NAD+ + (S)-3-hyroxy-(5Z,8Z,11Z,14Z,17Z)-eicosapentaenoyl-CoA → H+ + NADH + 3-oxo-(5Z,8Z,11Z,14Z,17Z)-eicosapentaenoyl-CoA | peroxisome | - | Hsd17b4 or Ehhadh | -
acetyl-CoA C-acyltransferase (n-3,C20:5) | CoA + 3-oxo-(5Z,8Z,11Z,14Z,17Z)-eicosapentaenoyl-CoA → acetyl-coa + (3z,6z,9z,12z,15z)-octadecapentaenoyl-coa (c18:5 fatty acyl-coa, derived from c20:5) | peroxisome | - | LOC100754813 or LOC100753943 | -
Dodecenoyl-CoA isomerase (n-3,C18:5) | (2Z,6Z,9Z,12Z,15Z)-octadecapentenoyl-CoA ⇌ (3z,6z,9z,12z,15z)-octadecapentaenoyl-coa (c18:5 fatty acyl-coa, derived from c20:5) | peroxisome | - | Eci2 or Ehhadh | -
Beta oxidation of fatty acid | h2o + CoA + NAD+ + (3z,6z,9z,12z,15z)-octadecapentaenoyl-coa (c18:5 fatty acyl-coa, derived from c20:5) → H+ + acetyl-coa + NADH + (4Z,7Z,10Z,13Z)-hexadecatetraenoyl-CoA | peroxisome | - | Hsd17b4 or (Ehhadh and Scp2) or LOC100753943 or LOC100754813 | -
Beta Oxidation of Long Chain Fatty Acid | h2o + CoA + NAD+ + timnodonyl coenzyme a → H+ + acetyl-coa + NADH + stearidonyl coenzyme a | peroxisome | - | (Hsd17b4 or Ehhadh) and (Scp2 or LOC100753943 or LOC100754813) | -
acyl-CoA oxidase (n-6,C24:4) | o2 + tetracosatetraenoyl coenzyme a → hydrogen peroxide + 2-trans-9,12,15,18-all-cis-tetracosapentaenoyl-coa | peroxisome | - | Acox1 | -
3-hydroxyacyl-CoA dehydratase (n-6,C24:4) | h2o + 2-trans-9,12,15,18-all-cis-tetracosapentaenoyl-coa ⇌ 3(s)-hydroxy-tetracosa-12,15,18,21-all-cis-tetraenoyl-coa | peroxisome | - | Hsd17b4 or Ehhadh | -
3-hydroxyacyl-CoA dehydrogenase (n-6,C24:4) | NAD+ + 3(s)-hydroxy-tetracosa-12,15,18,21-all-cis-tetraenoyl-coa → H+ + NADH + 3-oxo-tetracosa-9,12,15,18-all-cis-tetraenoyl-coa | peroxisome | - | Hsd17b4 or Ehhadh | -
acetyl-CoA C-acyltransferase (n-6,C24:4) | CoA + 3-oxo-tetracosa-9,12,15,18-all-cis-tetraenoyl-coa → acetyl-coa + adrenyl coenzyme a | peroxisome | - | LOC100754813 or LOC100753943 | -
acyl-CoA oxidase (n-6,C24:5) | o2 + tetracosapentaenoyl coenzyme a, n-6 → hydrogen peroxide + (6Z,9Z,12Z,15Z)-tetracosahexaenoyl-CoA | peroxisome | - | Acox1 | -
3-hydroxyacyl-CoA dehydratase (n-6,C24:5) | h2o + (6Z,9Z,12Z,15Z)-tetracosahexaenoyl-CoA ⇌ (S)-3-hydroxy-(6Z,9Z,12Z,15Z,18Z)-tetracosapentaenoyl-CoA | peroxisome | - | Hsd17b4 or Ehhadh | -
3-hydroxyacyl-CoA dehydrogenase (n-6,C24:5) | NAD+ + (S)-3-hydroxy-(6Z,9Z,12Z,15Z,18Z)-tetracosapentaenoyl-CoA → H+ + NADH + (6Z,9Z,12Z,15Z,18Z)-3-oxotetracosapentaenoyl-CoA(4-) | peroxisome | - | Hsd17b4 or Ehhadh | -
acetyl-CoA C-acyltransferase (n-6,C24:5) | CoA + (6Z,9Z,12Z,15Z,18Z)-3-oxotetracosapentaenoyl-CoA(4-) → acetyl-coa + docosa-4,7,10,13,16-pentaenoyl coenzyme a | peroxisome | - | LOC100754813 or LOC100753943 | -
acyl-CoA oxidase (n-3,C24:6) | o2 + tetracosahexaenoyl coenzyme a → hydrogen peroxide + coa molecule that has a modified version of the same 24-carbon fatty acid, with a hydroxyl group added at the third carbon position | peroxisome | - | Acox1 | -
3-hydroxyacyl-CoA dehydratase (n-3,C24:6) | h2o + coa molecule that has a modified version of the same 24-carbon fatty acid, with a hydroxyl group added at the third carbon position ⇌ (3s)-hydroxy-tetracosa-6,9,12,15,18,21-all-cis-hexaenoyl coenzyme a | peroxisome | - | Hsd17b4 or Ehhadh | -
3-hydroxyacyl-CoA dehydrogenase (n-3,C24:6) | NAD+ + (3s)-hydroxy-tetracosa-6,9,12,15,18,21-all-cis-hexaenoyl coenzyme a → H+ + NADH + 3-oxo-(6Z,9Z,12Z,15Z,18Z,21Z)-tetracosahexaenoyl-CoA | peroxisome | - | Hsd17b4 or Ehhadh | -
acetyl-CoA C-acyltransferase (n-3,C24:6) | CoA + 3-oxo-(6Z,9Z,12Z,15Z,18Z,21Z)-tetracosahexaenoyl-CoA → acetyl-coa + cervonyl coenzyme a | peroxisome | - | LOC100754813 or LOC100753943 | -
acyl-CoA oxidase (n-3,C22:6) | o2 + cervonyl coenzyme a → hydrogen peroxide + (2E,4Z,7Z,10Z,13Z,16Z,19Z)-docosaheptaenoyl-coenzyme A | peroxisome | - | Acox1 | -
3-hydroxyacyl-CoA dehydratase (n-3,C22:6) | h2o + (2E,4Z,7Z,10Z,13Z,16Z,19Z)-docosaheptaenoyl-coenzyme A ⇌ 3(s)-hydroxy-docosa-7,10,13,16-all-cis-tetraenoyl-coa | peroxisome | - | Hsd17b4 or Ehhadh | -
3-hydroxyacyl-CoA dehydrogenase (n-3,C22:6) | NAD+ + 3(s)-hydroxy-docosa-7,10,13,16-all-cis-tetraenoyl-coa → H+ + NADH + (7Z,10Z,13Z,16Z)-3-oxodocosatetraenoyl-CoA(4-) | peroxisome | - | Hsd17b4 or Ehhadh | -
acetyl-CoA C-acyltransferase (n-3,C22:6) | CoA + (7Z,10Z,13Z,16Z)-3-oxodocosatetraenoyl-CoA(4-) → acetyl-coa + timnodonyl coenzyme a | peroxisome | - | LOC100754813 or LOC100753943 | -
acyl-CoA oxidase (n-C26:0) | o2 + hexacosanoyl coa n c260coa c47h82n7o17p3s → hydrogen peroxide + trans-2,3-dehydrohexacosanoyl-coa | peroxisome | - | Acox1 | -
3-hydroxyacyl-CoA dehydratase (n-C26:0) | h2o + trans-2,3-dehydrohexacosanoyl-coa ⇌ 3-hydroxyhexacosanoyl coa | peroxisome | - | Hsd17b4 or Ehhadh | -
acetyl-CoA C-acyltransferase (n-C26:0) | CoA + 3-hydroxyhexacosanoyl coa → acetyl-coa + Lignoceroyl coenzyme A | peroxisome | - | LOC100754813 or LOC100753943 | -
acyl-CoA oxidase (n-C24:0) | o2 + Lignoceroyl coenzyme A → hydrogen peroxide + (2e)-tetracosenoyl-coa | peroxisome | - | Acox1 | -
3-hydroxyacyl-CoA dehydratase (n-C24:0) | h2o + (2e)-tetracosenoyl-coa ⇌ 3-hydroxytetracosanoyl-coa | peroxisome | - | Hsd17b4 or Ehhadh | -
3-hydroxyacyl-CoA dehydrogenase (n-C24:0) | NAD+ + 3-hydroxytetracosanoyl-coa → H+ + NADH + 3-oxotetracosanoyl-coa | peroxisome | - | Hsd17b4 or Ehhadh | -
acetyl-CoA C-acyltransferase (n-C24:0) | CoA + 3-oxotetracosanoyl-coa → acetyl-coa + docosanoyl coenzyme a | peroxisome | - | LOC100754813 or LOC100753943 | -
acyl-CoA oxidase (n-C22:0) | o2 + docosanoyl coenzyme a → hydrogen peroxide + (2e)-docosenoyl coenzyme a | peroxisome | - | Acox1 | -
3-hydroxyacyl-CoA dehydratase (n-C22:0) | h2o + (2e)-docosenoyl coenzyme a ⇌ 3-hydroxydocosanoyl-coa (4-) | peroxisome | - | Hsd17b4 or Ehhadh | -
3-hydroxyacyl-CoA dehydrogenase (n-C22:0) | NAD+ + 3-hydroxydocosanoyl-coa (4-) → H+ + NADH + 3-oxodocosanoyl-coa(4-) | peroxisome | - | Hsd17b4 or Ehhadh | -
acetyl-CoA C-acyltransferase (n-C22:0) | CoA + 3-oxodocosanoyl-coa(4-) → acetyl-coa + arachidyl coenzyme a | peroxisome | - | LOC100754813 or LOC100753943 | -
acyl-CoA oxidase (n-C20:0) | o2 + arachidyl coenzyme a → hydrogen peroxide + trans-2-icosenoyl-CoA(4-) | peroxisome | - | Acox1 | -
3-hydroxyacyl-CoA dehydratase (n-C20:0) | h2o + trans-2-icosenoyl-CoA(4-) ⇌ 3-hydroxyeicosanoyl-coa (4-) | peroxisome | - | Hsd17b4 or Ehhadh | -
3-hydroxyacyl-CoA dehydrogenase (n-C20:0) | NAD+ + 3-hydroxyeicosanoyl-coa (4-) → H+ + NADH + 3-oxoicosanoyl-coa(4-) | peroxisome | - | Hsd17b4 or Ehhadh | -
acetyl-CoA C-acyltransferase (n-C20:0) | CoA + 3-oxoicosanoyl-coa(4-) → acetyl-coa + stearoyl-coa (n-c18:0coa) | peroxisome | - | LOC100754813 or LOC100753943 | -
acyl-CoA oxidase (n-C18:0) | o2 + stearoyl-coa (n-c18:0coa) → hydrogen peroxide + trans-octadec-2-enoyl-coa | peroxisome | - | Acox1 | -
peroxisomal acyl-CoA thioesterase (C18:12) | h2o + trans-octadec-2-enoyl-coa → H+ + CoA + elaidate | peroxisome | - | Them5 or LOC100773433 | -
fatty-acid--CoA ligase (n-C18:13) | CoA + atp c10h12n5o13p3 + elaidate → diphosphate + amp c10h12n5o7p + trans-octadec-2-enoyl-coa | peroxisome | - | Acsl1 or Acsl3 or Acsl4 or Acsl5 or Acsl6 or Acsbg1 or Acsbg2 or LOC100773414 | -
3-hydroxyacyl-CoA dehydratase (n-C18:0) | h2o + trans-octadec-2-enoyl-coa ⇌ 3-hydroxyoctadecanoyl-coa(4-) | peroxisome | - | Hsd17b4 or Ehhadh | -
3-hydroxyacyl-CoA dehydrogenase (n-C18:0) | NAD+ + 3-hydroxyoctadecanoyl-coa(4-) → H+ + NADH + 3-oxooctadecanoyl-coa(4-) | peroxisome | - | Hsd17b4 or Ehhadh | -
acetyl-CoA C-acyltransferase (n-C18:0) | CoA + 3-oxooctadecanoyl-coa(4-) → acetyl-coa + palmitoyl-coa (n-c16:0coa) | peroxisome | - | LOC100754813 or LOC100753943 | -
acyl-CoA oxidase (n-C16:0) | o2 + palmitoyl-coa (n-c16:0coa) → hydrogen peroxide + trans-hexadec-2-enoyl-coa | peroxisome | - | Acox1 | -
3-hydroxyacyl-CoA dehydratase (n-C16:0) | h2o + trans-hexadec-2-enoyl-coa ⇌ (s)-3-hydroxyhexadecanoyl-coa | peroxisome | - | Ehhadh | -
3-hydroxyacyl-CoA dehydrogenase (n-C16:0) | NAD+ + (s)-3-hydroxyhexadecanoyl-coa → H+ + NADH + 3-oxohexadecanoyl-coa | peroxisome | - | Hsd17b4 or Ehhadh | -
acetyl-CoA C-acyltransferase (n-C16:0) | CoA + 3-oxohexadecanoyl-coa → acetyl-coa + tetradecanoyl-coa (n-c14:0coa) | peroxisome | 2.3.1.155, 2.3.1.16, 2.3.1.9 | LOC100754813 or LOC100753943 | -
acyl-CoA oxidase (n-C14:0) | o2 + tetradecanoyl-coa (n-c14:0coa) → hydrogen peroxide + (2e)-tetradecenoyl coenzyme a | peroxisome | - | Acox3 or Acox1 | -
3-hydroxyacyl-CoA dehydratase (n-C14:0) | h2o + (2e)-tetradecenoyl coenzyme a ⇌ (s)-3-hydroxytetradecanoyl-coa | peroxisome | - | Hsd17b4 or Ehhadh | -
3-hydroxyacyl-CoA dehydrogenase (n-C14:0) | NAD+ + (s)-3-hydroxytetradecanoyl-coa → H+ + NADH + 3-oxotetradecanoyl-coa | peroxisome | - | Hsd17b4 or Ehhadh | -
acetyl-CoA C-acyltransferase (n-C14:0) | CoA + 3-oxotetradecanoyl-coa → acetyl-coa + dodecanoyl-coa (n-c12:0coa) | peroxisome | 2.3.1.16, 2.3.1.9 | LOC100754813 or LOC100753943 | -
acyl-CoA oxidase (n-C12:0) | o2 + dodecanoyl-coa (n-c12:0coa) → hydrogen peroxide + trans-dodec-2-enoyl-coa | peroxisome | - | Acox3 or Acox1 | -
peroxisomal acyl-CoA thioesterase (C14:0) | h2o + tetradecanoyl-coa (n-c14:0coa) → H+ + CoA + tetradecanoate (n-c14:0) | peroxisome | - | Them5 or LOC100773433 | -
fatty-acid--CoA ligase (n-C14:0) | CoA + atp c10h12n5o13p3 + tetradecanoate (n-c14:0) → diphosphate + amp c10h12n5o7p + tetradecanoyl-coa (n-c14:0coa) | peroxisome | - | Acsl3 | -
peroxisomal acyl-CoA thioesterase (C16:0) | h2o + palmitoyl-coa (n-c16:0coa) → H+ + CoA + hexadecanoate (n-c16:0) | peroxisome | 3.1.2.2, 3.1.2.22 | LOC100761464 or LOC100772859 or LOC100773723 or LOC100753522 or LOC100753222 or Ppt1 or Ppt2 | -
fatty-acid--CoA ligase (n-C16:0) | CoA + atp c10h12n5o13p3 + hexadecanoate (n-c16:0) → diphosphate + amp c10h12n5o7p + palmitoyl-coa (n-c16:0coa) | peroxisome | - | Acsl1 or Acsl3 or Acsbg1 or Acsl4 or Acsl6 or LOC100772169 or Acsbg2 or Acsl5 or LOC100773414 or Slc27a3 | -
peroxisomal acyl-CoA thioesterase (C18:0) | h2o + stearoyl-coa (n-c18:0coa) → H+ + CoA + octadecanoate (n-c18:0) | peroxisome | - | LOC100761464 or LOC100772859 or LOC100773723 or LOC100753522 or LOC100773433 or Baat | -
fatty-acid--CoA ligase (n-C18:0) | CoA + atp c10h12n5o13p3 + octadecanoate (n-c18:0) → diphosphate + amp c10h12n5o7p + stearoyl-coa (n-c18:0coa) | peroxisome | - | Acsl1 or Acsl3 or Acsl4 or Acsl5 or Acsl6 or Acsbg1 or Acsbg2 or LOC100773414 | -
peroxisomal acyl-CoA thioesterase (C20:0) | h2o + arachidyl coenzyme a → H+ + CoA + arachidate | peroxisome | - | LOC100761464 or LOC100772859 or LOC100773723 or LOC100753522 or Ppt1 or LOC100773433 | -
fatty-acid--CoA ligase (n-C20:0) | CoA + atp c10h12n5o13p3 + arachidate → diphosphate + amp c10h12n5o7p + arachidyl coenzyme a | peroxisome | - | Acsl1 or Acsl3 or Acsl4 or Acsl5 or Acsl6 or Acsbg2 or LOC100773414 | -
peroxisomal acyl-CoA thioesterase (C22:0) | h2o + docosanoyl coenzyme a → H+ + CoA + behenate, docosanoate | peroxisome | - | LOC100761464 or LOC100772859 or LOC100773723 or LOC100753522 or LOC100773433 or Baat | -
fatty-acid--CoA ligase (n-C22:0) | CoA + atp c10h12n5o13p3 + behenate, docosanoate → diphosphate + amp c10h12n5o7p + docosanoyl coenzyme a | peroxisome | - | Acsl1 or Acsl3 or Slc27a2 or Slc27a2 or Acsl4 or Acsl6 or LOC100772169 or Acsbg2 or Acsl5 or LOC100773414 | -
acyl-coenzyme A thioesterase (n-C18:1CoA) | h2o + 9-octadecenoyl-coa; cis-9-octadecenoyl-coa → H+ + CoA + octadecenoate (n-c18:1) | cytosol | - | Acot7 or Acot11 or Acot13 or Acot12 or Them4 | -
C181 fatty acid activation | atp c10h12n5o13p3 + CoA + octadecenoate (n-c18:1) → amp c10h12n5o7p + diphosphate + octadecenoyl-coa (n-c18:1coa) | cytosol | - | Acsl1 or Acsl3 or Acsbg1 or Acsl4 or Acsl6 or LOC100772169 or Acsbg2 or Acsl5 or LOC100773414 or Slc27a3 | -
mitochondrial acyl-CoA thioesterase (C18:1) | h2o + 9-octadecenoyl-coa; cis-9-octadecenoyl-coa → CoA + H+ + octadecenoate (n-c18:1); cis-9-octadecenoate | mitochondrion | - | Acot7 or Acot11 or Acot13 or Them4 or Them5 | -
Beta oxidation of fatty acid | c8:1fatty acyl-carnitine, derived from c18:4 [peroxisome] → c8:1fatty acyl-carnitine, derived from c18:4 [cytosol] | several | - | - | -
Beta oxidation of fatty acid | c8:1fatty acyl-carnitine, derived from c18:4 [cytosol] → c8:1fatty acyl-carnitine, derived from c18:4 [mitochondrion] | several | - | Slc25a20 | -
carnitine O-acetyltransferase, endolasmic reticulum | acetyl-coa + l-carnitine ⇌ CoA + o acetylcarnitine c9h17no4 | endoplasmic reticulum | 2.3.1.7 | Crat | -
fatty acyl-CoA desaturase (n-C22:5CoA -> n-C22:6CoA) | o2 + H+ + NADH + clupanodonyl coa → 2 h2o + NAD+ + cervonyl coenzyme a | peroxisome | - | Fads2 or Fads3 | -
2,6 dimethylheptanoyl crn transport | 2,6 dimethylheptanoyl carnitine [cytosol] → 2,6 dimethylheptanoyl carnitine [mitochondrion] | several | - | Slc25a20 | -